One carbon pool by folate in Aliivibrio salmonicida
Subsystem of Aliivibrio_salmonicida_A_NWS_MAG_00012_testmultiplegenomes (TheMEMOLab/SalmonMicrobialGenomeAtlas_SMGA), a genome-scale metabolic model of Aliivibrio salmonicida. It holds 7 reactions and 5 genes.
The model file names no subsystems; reactions are grouped by the subsystem or pathway that their identifiers have in BiGG, VMH, KEGG or MetaCyc, so a group may be only a fragment of its pathway.

1. 5 6 7 8 tetrahydrofolate NADP plus oxidoreductase, EC 1.5.1.3
   Nicotinamide adenine dinucleotide phosphate + 5,6,7,8-Tetrahydrofolate ⇌ H+ + Nicotinamide adenine dinucleotide phosphate - reduced + 7,8-Dihydrofolate  (cytosol)
   Genes: Aliivibrio_salmonicida_A_NWS_MAG_00012__testmultiplegenomes.RAST.CDS.860

2. dihydrofolate NADP plus oxidoreductase, EC 1.5.1.3
   Nicotinamide adenine dinucleotide phosphate + 7,8-Dihydrofolate ⇌ H+ + Nicotinamide adenine dinucleotide phosphate - reduced + Folate  (cytosol)
   Genes: Aliivibrio_salmonicida_A_NWS_MAG_00012__testmultiplegenomes.RAST.CDS.860

3. 5 methyltetrahydrofolate NADP plus oxidoreductase, EC 1.5.1.20
   Nicotinamide adenine dinucleotide phosphate + 5-Methyltetrahydrofolate ⇌ H+ + Nicotinamide adenine dinucleotide phosphate - reduced + 5,10-Methylenetetrahydrofolate  (cytosol)
   Genes: Aliivibrio_salmonicida_A_NWS_MAG_00012__testmultiplegenomes.RAST.CDS.2700

4. 5 10 methylenetetrahydrofolate NADP plus oxidoreductase, EC 1.5.1.5
   Nicotinamide adenine dinucleotide phosphate + 5,10-Methylenetetrahydrofolate ⇌ Nicotinamide adenine dinucleotide phosphate - reduced + 5,10-Methenyltetrahydrofolate  (cytosol)
   Genes: Aliivibrio_salmonicida_A_NWS_MAG_00012__testmultiplegenomes.RAST.CDS.1515

5. 5 10 Methenyltetrahydrofolate 5 hydrolase decyclizing, EC 3.5.4.9
   H2O + 5,10-Methenyltetrahydrofolate ⇌ H+ + 10-Formyltetrahydrofolate  (cytosol)
   Genes: Aliivibrio_salmonicida_A_NWS_MAG_00012__testmultiplegenomes.RAST.CDS.1515

6. R04326, EC 2.1.2.2
   2 H+ + 5,6,7,8-Tetrahydrofolate + N2-Formyl-N1-(5-phospho-D-ribosyl)glycinamide ⇌ H2O + 5,10-Methenyltetrahydrofolate + N1-(5-Phospho-D-ribosyl)glycinamide  (cytosol)
   Genes: Aliivibrio_salmonicida_A_NWS_MAG_00012__testmultiplegenomes.RAST.CDS.293

7. 5 Formyltetrahydrofolate cyclo ligase ADP forming, EC 6.3.3.2
   ATP + 5-Formyltetrahydrofolate → ADP + Phosphate + 5,10-Methenyltetrahydrofolate  (cytosol)
   Genes: Aliivibrio_salmonicida_A_NWS_MAG_00012__testmultiplegenomes.RAST.CDS.781

Genes: Aliivibrio_salmonicida_A_NWS_MAG_00012__testmultiplegenomes.RAST.CDS.860, Aliivibrio_salmonicida_A_NWS_MAG_00012__testmultiplegenomes.RAST.CDS.1515, Aliivibrio_salmonicida_A_NWS_MAG_00012__testmultiplegenomes.RAST.CDS.2700, Aliivibrio_salmonicida_A_NWS_MAG_00012__testmultiplegenomes.RAST.CDS.781, Aliivibrio_salmonicida_A_NWS_MAG_00012__testmultiplegenomes.RAST.CDS.293